One subsystem of filtered-Reactions.tbl (DriesClose/Validation-PaRMMoSaHN), a genome-scale metabolic model of an organism or community that the file does not name: 10 reactions and 9 genes.

- ATP + Glucose-1-phosphate <-> PPi + ADPglucose in the cytosol. ATP:alpha-D-glucose-1-phosphate adenylyltransferase (EC 2.7.7.27), encoded by KMAKEL_06415 or KMAKEL_06420 or KMAKEL_08740.
- ADPglucose + glycogen(n-1) -> ADP + Glycogen in the cytosol. glycogen synthase (ADPGlc) (EC 2.4.1.21), encoded by KMAKEL_14000 or KMAKEL_15630.
- Amylose <-> Glycogen in the cytosol. 1,4-alpha-glucan branching enzyme (EC 2.4.1.18), encoded by KMAKEL_07295 or KMAKEL_18125.
- Glucose-1-phosphate <-> D-glucose-6-phosphate in the cytosol. alpha-D-Glucose 1-phosphate 1,6-phosphomutase (EC 5.4.2.2, 2.7.5.1), encoded by KMAKEL_12635.
- Ribose 1-phosphate <-> ribose-5-phosphate in the cytosol. D-Ribose 1,5-phosphomutase (EC 5.4.2.7, 2.7.5.6), encoded by KMAKEL_08225 or KMAKEL_12635.
- alpha-D-Hexose 1-phosphate <-> alpha-D-Hexose 6-phosphate in the cytosol. alpha-D-Hexose 1-phosphate 1,6-phosphomutase (EC 5.4.2.2, 2.7.5.1), encoded by KMAKEL_12635.
- branching glycogen -> Glycogen in the cytosol. 1,4-alpha-glucan branching enzyme (glycogen -> bglycogen) (EC 2.4.1.18), encoded by KMAKEL_07295 or KMAKEL_18125.
- Glucose-1-phosphate <-> beta-D-Glucose 6-phosphate in the cytosol. alpha-D-glucose 1,6-phosphomutase (EC 5.4.2.2, 2.7.5.1), encoded by KMAKEL_12635.
- Ribose 1-phosphate <-> alpha-D-Ribose 5-phosphate in the cytosol. D-Ribose 1,5-phosphomutase (EC 5.4.2.7, 2.7.5.6), encoded by KMAKEL_08225 or KMAKEL_12635.
- H2O + 4 ATP + 4 Glucose-1-phosphate -> 4 ADP + 4 PPi + glycogen(n-1) in the cytosol. rxn90051_c0 (EC 2.4.1.21), encoded by KMAKEL_14000 or KMAKEL_15630.

Genes: KMAKEL_06415, KMAKEL_06420, KMAKEL_08740, KMAKEL_12635, KMAKEL_08225, KMAKEL_07295, KMAKEL_18125, KMAKEL_14000, KMAKEL_15630

Subsystem: glycogen biosynthesis I (from ADP-D-Glucose)